ME_matrix_GlcAer_WT (opencobra/cobratoolbox): Reactions with no subsystem (part 86 of 494)
Organism: an organism or community that the file does not name
61636 reactions.

- 32829 H2O + rib_70_elo1_b1084_31_cplx -> 32829 EF-G.GDP + 32829 EF-Tu.GDP + 2976 ala1_tRNA + 930 ala2_tRNA + 3131 arg1_tRNA + 31 argU_tRNA + 992 asn1_tRNA + 1209 asp1_tRNA + 124 cysT_tRNA + 31 fmet_tRNA + 1519 gln1_tRNA + 558 gln2_tRNA + 3999 glu1_tRNA + 1271 gly1_tRNA + 155 glyU_tRNA + 65658 H+ + 744 hisR_tRNA + 1519 ile1_tRNA + 1302 leu1_tRNA + 124 leu2_tRNA + 310 leuU_tRNA + 31 leuW_tRNA + 248 leuZ_tRNA + 1116 lys1_tRNA + 403 met1_tRNA + 164300 mg2 + 620 phe1_tRNA + 65658 Phosphate + 1302 pro1_tRNA + 558 pro2_tRNA + 62 proL_tRNA + 744 proM_tRNA + rib_70_elo2_b1084_31_cplx + 155 ser1_tRNA + 465 ser2_tRNA + 124 ser3_tRNA + 62 serT_tRNA + 837 serV_tRNA + 775 thr1_tRNA + 372 thr2_tRNA + 341 thr3_tRNA + 93 thrU_tRNA + 124 trpT_tRNA + 527 tyr1_tRNA + 1364 val1_tRNA + 465 val2_tRNA + 1147 val3_tRNA. tl_elo_b1084_31_rib2, no gene assigned.
- 65720 EF-G.GTP + 5952 EF-Tu.GTP.ala1-tRNA + 1860 EF-Tu.GTP.ala2-tRNA + 6262 EF-Tu.GTP.arg1-tRNA + 62 EF-Tu.GTP.argU-tRNA + 1984 EF-Tu.GTP.asn1-tRNA + 2418 EF-Tu.GTP.asp1-tRNA + 248 EF-Tu.GTP.cysT-tRNA + 3038 EF-Tu.GTP.gln1-tRNA + 1116 EF-Tu.GTP.gln2-tRNA + 8060 EF-Tu.GTP.glu1-tRNA + 2542 EF-Tu.GTP.gly1-tRNA + 310 EF-Tu.GTP.glyU-tRNA + 1488 EF-Tu.GTP.hisR-tRNA + 3038 EF-Tu.GTP.ile1-tRNA + 2604 EF-Tu.GTP.leu1-tRNA + 248 EF-Tu.GTP.leu2-tRNA + 620 EF-Tu.GTP.leuU-tRNA + 62 EF-Tu.GTP.leuW-tRNA + 496 EF-Tu.GTP.leuZ-tRNA + 2232 EF-Tu.GTP.lys1-tRNA + 806 EF-Tu.GTP.met1-tRNA + 1240 EF-Tu.GTP.phe1-tRNA + 2604 EF-Tu.GTP.pro1-tRNA + 1116 EF-Tu.GTP.pro2-tRNA + 124 EF-Tu.GTP.proL-tRNA + 1488 EF-Tu.GTP.proM-tRNA + 310 EF-Tu.GTP.ser1-tRNA + 930 EF-Tu.GTP.ser2-tRNA + 248 EF-Tu.GTP.ser3-tRNA + 124 EF-Tu.GTP.serT-tRNA + 1674 EF-Tu.GTP.serV-tRNA + 1550 EF-Tu.GTP.thr1-tRNA + 744 EF-Tu.GTP.thr2-tRNA + 682 EF-Tu.GTP.thr3-tRNA + 186 EF-Tu.GTP.thrU-tRNA + 248 EF-Tu.GTP.trpT-tRNA + 1054 EF-Tu.GTP.tyr1-tRNA + 2728 EF-Tu.GTP.val1-tRNA + 930 EF-Tu.GTP.val2-tRNA + 2294 EF-Tu.GTP.val3-tRNA + 328600 mg2 + rib_ini_b1084_62 -> rib_70_elo1_b1084_62_cplx. tl_elo_b1084_62_rib1, no gene assigned.
- 65658 H2O + rib_70_elo1_b1084_62_cplx -> 65658 EF-G.GDP + 65658 EF-Tu.GDP + 5952 ala1_tRNA + 1860 ala2_tRNA + 6262 arg1_tRNA + 62 argU_tRNA + 1984 asn1_tRNA + 2418 asp1_tRNA + 248 cysT_tRNA + 62 fmet_tRNA + 3038 gln1_tRNA + 1116 gln2_tRNA + 7998 glu1_tRNA + 2542 gly1_tRNA + 310 glyU_tRNA + 131316 H+ + 1488 hisR_tRNA + 3038 ile1_tRNA + 2604 leu1_tRNA + 248 leu2_tRNA + 620 leuU_tRNA + 62 leuW_tRNA + 496 leuZ_tRNA + 2232 lys1_tRNA + 806 met1_tRNA + 328600 mg2 + 1240 phe1_tRNA + 131316 Phosphate + 2604 pro1_tRNA + 1116 pro2_tRNA + 124 proL_tRNA + 1488 proM_tRNA + rib_70_elo2_b1084_62_cplx + 310 ser1_tRNA + 930 ser2_tRNA + 248 ser3_tRNA + 124 serT_tRNA + 1674 serV_tRNA + 1550 thr1_tRNA + 744 thr2_tRNA + 682 thr3_tRNA + 186 thrU_tRNA + 248 trpT_tRNA + 1054 tyr1_tRNA + 2728 val1_tRNA + 930 val2_tRNA + 2294 val3_tRNA. tl_elo_b1084_62_rib2, no gene assigned.
- 5724 EF-G.GTP + 432 EF-Tu.GTP.ala1-tRNA + 36 EF-Tu.GTP.ala2-tRNA + 486 EF-Tu.GTP.arg1-tRNA + 18 EF-Tu.GTP.argW-tRNA + 90 EF-Tu.GTP.argX-tRNA + 108 EF-Tu.GTP.asn1-tRNA + 252 EF-Tu.GTP.asp1-tRNA + 36 EF-Tu.GTP.cysT-tRNA + 90 EF-Tu.GTP.gln1-tRNA + 162 EF-Tu.GTP.gln2-tRNA + 468 EF-Tu.GTP.glu1-tRNA + 324 EF-Tu.GTP.gly1-tRNA + 18 EF-Tu.GTP.glyT-tRNA + 72 EF-Tu.GTP.glyU-tRNA + 198 EF-Tu.GTP.hisR-tRNA + 270 EF-Tu.GTP.ile1-tRNA + 270 EF-Tu.GTP.leu1-tRNA + 180 EF-Tu.GTP.leu2-tRNA + 72 EF-Tu.GTP.leuU-tRNA + 90 EF-Tu.GTP.leuZ-tRNA + 396 EF-Tu.GTP.lys1-tRNA + 72 EF-Tu.GTP.met1-tRNA + 162 EF-Tu.GTP.phe1-tRNA + 144 EF-Tu.GTP.pro1-tRNA + 36 EF-Tu.GTP.pro2-tRNA + 72 EF-Tu.GTP.proM-tRNA + 36 EF-Tu.GTP.ser1-tRNA + 18 EF-Tu.GTP.ser2-tRNA + 72 EF-Tu.GTP.ser3-tRNA + 18 EF-Tu.GTP.serT-tRNA + 126 EF-Tu.GTP.serV-tRNA + 90 EF-Tu.GTP.thr1-tRNA + 72 EF-Tu.GTP.thr2-tRNA + 36 EF-Tu.GTP.thr3-tRNA + 72 EF-Tu.GTP.thrU-tRNA + 18 EF-Tu.GTP.trpT-tRNA + 126 EF-Tu.GTP.tyr1-tRNA + 324 EF-Tu.GTP.val1-tRNA + 18 EF-Tu.GTP.val2-tRNA + 144 EF-Tu.GTP.val3-tRNA + 28620 mg2 + rib_ini_b1086_18 -> rib_70_elo1_b1086_18_cplx. tl_elo_b1086_18_rib1, no gene assigned.
- 5706 H2O + rib_70_elo1_b1086_18_cplx -> 5706 EF-G.GDP + 5706 EF-Tu.GDP + 432 ala1_tRNA + 36 ala2_tRNA + 468 arg1_tRNA + 18 argW_tRNA + 90 argX_tRNA + 108 asn1_tRNA + 252 asp1_tRNA + 36 cysT_tRNA + 18 fmet_tRNA + 90 gln1_tRNA + 162 gln2_tRNA + 468 glu1_tRNA + 324 gly1_tRNA + 18 glyT_tRNA + 72 glyU_tRNA + 11412 H+ + 198 hisR_tRNA + 270 ile1_tRNA + 270 leu1_tRNA + 180 leu2_tRNA + 72 leuU_tRNA + 90 leuZ_tRNA + 396 lys1_tRNA + 72 met1_tRNA + 28620 mg2 + 162 phe1_tRNA + 11412 Phosphate + 144 pro1_tRNA + 36 pro2_tRNA + 72 proM_tRNA + rib_70_elo2_b1086_18_cplx + 36 ser1_tRNA + 18 ser2_tRNA + 72 ser3_tRNA + 18 serT_tRNA + 126 serV_tRNA + 90 thr1_tRNA + 72 thr2_tRNA + 36 thr3_tRNA + 72 thrU_tRNA + 18 trpT_tRNA + 126 tyr1_tRNA + 324 val1_tRNA + 18 val2_tRNA + 144 val3_tRNA. tl_elo_b1086_18_rib2, no gene assigned.
- 318 EF-G.GTP + 24 EF-Tu.GTP.ala1-tRNA + 2 EF-Tu.GTP.ala2-tRNA + 27 EF-Tu.GTP.arg1-tRNA + EF-Tu.GTP.argW-tRNA + 5 EF-Tu.GTP.argX-tRNA + 6 EF-Tu.GTP.asn1-tRNA + 14 EF-Tu.GTP.asp1-tRNA + 2 EF-Tu.GTP.cysT-tRNA + 5 EF-Tu.GTP.gln1-tRNA + 9 EF-Tu.GTP.gln2-tRNA + 26 EF-Tu.GTP.glu1-tRNA + 18 EF-Tu.GTP.gly1-tRNA + EF-Tu.GTP.glyT-tRNA + 4 EF-Tu.GTP.glyU-tRNA + 11 EF-Tu.GTP.hisR-tRNA + 15 EF-Tu.GTP.ile1-tRNA + 15 EF-Tu.GTP.leu1-tRNA + 10 EF-Tu.GTP.leu2-tRNA + 4 EF-Tu.GTP.leuU-tRNA + 5 EF-Tu.GTP.leuZ-tRNA + 22 EF-Tu.GTP.lys1-tRNA + 4 EF-Tu.GTP.met1-tRNA + 9 EF-Tu.GTP.phe1-tRNA + 8 EF-Tu.GTP.pro1-tRNA + 2 EF-Tu.GTP.pro2-tRNA + 4 EF-Tu.GTP.proM-tRNA + 2 EF-Tu.GTP.ser1-tRNA + EF-Tu.GTP.ser2-tRNA + 4 EF-Tu.GTP.ser3-tRNA + EF-Tu.GTP.serT-tRNA + 7 EF-Tu.GTP.serV-tRNA + 5 EF-Tu.GTP.thr1-tRNA + 4 EF-Tu.GTP.thr2-tRNA + 2 EF-Tu.GTP.thr3-tRNA + 4 EF-Tu.GTP.thrU-tRNA + EF-Tu.GTP.trpT-tRNA + 7 EF-Tu.GTP.tyr1-tRNA + 18 EF-Tu.GTP.val1-tRNA + EF-Tu.GTP.val2-tRNA + 8 EF-Tu.GTP.val3-tRNA + 1590 mg2 + rib_ini_b1086_1 -> rib_70_elo1_b1086_1_cplx. tl_elo_b1086_1_rib1, no gene assigned.
- 317 H2O + rib_70_elo1_b1086_1_cplx -> 317 EF-G.GDP + 317 EF-Tu.GDP + 24 ala1_tRNA + 2 ala2_tRNA + 26 arg1_tRNA + argW_tRNA + 5 argX_tRNA + 6 asn1_tRNA + 14 asp1_tRNA + 2 cysT_tRNA + fmet_tRNA + 5 gln1_tRNA + 9 gln2_tRNA + 26 glu1_tRNA + 18 gly1_tRNA + glyT_tRNA + 4 glyU_tRNA + 634 H+ + 11 hisR_tRNA + 15 ile1_tRNA + 15 leu1_tRNA + 10 leu2_tRNA + 4 leuU_tRNA + 5 leuZ_tRNA + 22 lys1_tRNA + 4 met1_tRNA + 1590 mg2 + 9 phe1_tRNA + 634 Phosphate + 8 pro1_tRNA + 2 pro2_tRNA + 4 proM_tRNA + rib_70_elo2_b1086_1_cplx + 2 ser1_tRNA + ser2_tRNA + 4 ser3_tRNA + serT_tRNA + 7 serV_tRNA + 5 thr1_tRNA + 4 thr2_tRNA + 2 thr3_tRNA + 4 thrU_tRNA + trpT_tRNA + 7 tyr1_tRNA + 18 val1_tRNA + val2_tRNA + 8 val3_tRNA. tl_elo_b1086_1_rib2, no gene assigned.
- 2862 EF-G.GTP + 216 EF-Tu.GTP.ala1-tRNA + 18 EF-Tu.GTP.ala2-tRNA + 243 EF-Tu.GTP.arg1-tRNA + 9 EF-Tu.GTP.argW-tRNA + 45 EF-Tu.GTP.argX-tRNA + 54 EF-Tu.GTP.asn1-tRNA + 126 EF-Tu.GTP.asp1-tRNA + 18 EF-Tu.GTP.cysT-tRNA + 45 EF-Tu.GTP.gln1-tRNA + 81 EF-Tu.GTP.gln2-tRNA + 234 EF-Tu.GTP.glu1-tRNA + 162 EF-Tu.GTP.gly1-tRNA + 9 EF-Tu.GTP.glyT-tRNA + 36 EF-Tu.GTP.glyU-tRNA + 99 EF-Tu.GTP.hisR-tRNA + 135 EF-Tu.GTP.ile1-tRNA + 135 EF-Tu.GTP.leu1-tRNA + 90 EF-Tu.GTP.leu2-tRNA + 36 EF-Tu.GTP.leuU-tRNA + 45 EF-Tu.GTP.leuZ-tRNA + 198 EF-Tu.GTP.lys1-tRNA + 36 EF-Tu.GTP.met1-tRNA + 81 EF-Tu.GTP.phe1-tRNA + 72 EF-Tu.GTP.pro1-tRNA + 18 EF-Tu.GTP.pro2-tRNA + 36 EF-Tu.GTP.proM-tRNA + 18 EF-Tu.GTP.ser1-tRNA + 9 EF-Tu.GTP.ser2-tRNA + 36 EF-Tu.GTP.ser3-tRNA + 9 EF-Tu.GTP.serT-tRNA + 63 EF-Tu.GTP.serV-tRNA + 45 EF-Tu.GTP.thr1-tRNA + 36 EF-Tu.GTP.thr2-tRNA + 18 EF-Tu.GTP.thr3-tRNA + 36 EF-Tu.GTP.thrU-tRNA + 9 EF-Tu.GTP.trpT-tRNA + 63 EF-Tu.GTP.tyr1-tRNA + 162 EF-Tu.GTP.val1-tRNA + 9 EF-Tu.GTP.val2-tRNA + 72 EF-Tu.GTP.val3-tRNA + 14310 mg2 + rib_ini_b1086_9 -> rib_70_elo1_b1086_9_cplx. tl_elo_b1086_9_rib1, no gene assigned.
- 2853 H2O + rib_70_elo1_b1086_9_cplx -> 2853 EF-G.GDP + 2853 EF-Tu.GDP + 216 ala1_tRNA + 18 ala2_tRNA + 234 arg1_tRNA + 9 argW_tRNA + 45 argX_tRNA + 54 asn1_tRNA + 126 asp1_tRNA + 18 cysT_tRNA + 9 fmet_tRNA + 45 gln1_tRNA + 81 gln2_tRNA + 234 glu1_tRNA + 162 gly1_tRNA + 9 glyT_tRNA + 36 glyU_tRNA + 5706 H+ + 99 hisR_tRNA + 135 ile1_tRNA + 135 leu1_tRNA + 90 leu2_tRNA + 36 leuU_tRNA + 45 leuZ_tRNA + 198 lys1_tRNA + 36 met1_tRNA + 14310 mg2 + 81 phe1_tRNA + 5706 Phosphate + 72 pro1_tRNA + 18 pro2_tRNA + 36 proM_tRNA + rib_70_elo2_b1086_9_cplx + 18 ser1_tRNA + 9 ser2_tRNA + 36 ser3_tRNA + 9 serT_tRNA + 63 serV_tRNA + 45 thr1_tRNA + 36 thr2_tRNA + 18 thr3_tRNA + 36 thrU_tRNA + 9 trpT_tRNA + 63 tyr1_tRNA + 162 val1_tRNA + 9 val2_tRNA + 72 val3_tRNA. tl_elo_b1086_9_rib2, no gene assigned.
- 1720 EF-G.GTP + 100 EF-Tu.GTP.ala1-tRNA + 40 EF-Tu.GTP.ala2-tRNA + 70 EF-Tu.GTP.arg1-tRNA + 40 EF-Tu.GTP.asn1-tRNA + 120 EF-Tu.GTP.asp1-tRNA + 50 EF-Tu.GTP.cysT-tRNA + 50 EF-Tu.GTP.gln1-tRNA + 40 EF-Tu.GTP.gln2-tRNA + 190 EF-Tu.GTP.glu1-tRNA + 40 EF-Tu.GTP.gly1-tRNA + 10 EF-Tu.GTP.glyU-tRNA + 30 EF-Tu.GTP.hisR-tRNA + 60 EF-Tu.GTP.ile1-tRNA + 40 EF-Tu.GTP.leu1-tRNA + 10 EF-Tu.GTP.leu2-tRNA + 60 EF-Tu.GTP.leuU-tRNA + 40 EF-Tu.GTP.leuZ-tRNA + 80 EF-Tu.GTP.lys1-tRNA + 30 EF-Tu.GTP.met1-tRNA + 60 EF-Tu.GTP.phe1-tRNA + 60 EF-Tu.GTP.pro1-tRNA + 30 EF-Tu.GTP.pro2-tRNA + 10 EF-Tu.GTP.proL-tRNA + 20 EF-Tu.GTP.proM-tRNA + 30 EF-Tu.GTP.ser1-tRNA + 10 EF-Tu.GTP.ser2-tRNA + 10 EF-Tu.GTP.ser3-tRNA + 10 EF-Tu.GTP.serT-tRNA + 40 EF-Tu.GTP.serV-tRNA + 10 EF-Tu.GTP.thr1-tRNA + 20 EF-Tu.GTP.thr2-tRNA + 40 EF-Tu.GTP.thr3-tRNA + 10 EF-Tu.GTP.thrU-tRNA + 50 EF-Tu.GTP.tyr1-tRNA + 120 EF-Tu.GTP.val1-tRNA + 40 EF-Tu.GTP.val2-tRNA + 50 EF-Tu.GTP.val3-tRNA + 8600 mg2 + rib_ini_b1088_10 -> rib_70_elo1_b1088_10_cplx. tl_elo_b1088_10_rib1, no gene assigned.
- 1710 H2O + rib_70_elo1_b1088_10_cplx -> 1710 EF-G.GDP + 1710 EF-Tu.GDP + 100 ala1_tRNA + 40 ala2_tRNA + 70 arg1_tRNA + 40 asn1_tRNA + 120 asp1_tRNA + 50 cysT_tRNA + 10 fmet_tRNA + 50 gln1_tRNA + 40 gln2_tRNA + 190 glu1_tRNA + 40 gly1_tRNA + 10 glyU_tRNA + 3420 H+ + 30 hisR_tRNA + 60 ile1_tRNA + 40 leu1_tRNA + 10 leu2_tRNA + 60 leuU_tRNA + 40 leuZ_tRNA + 70 lys1_tRNA + 30 met1_tRNA + 8600 mg2 + 60 phe1_tRNA + 3420 Phosphate + 60 pro1_tRNA + 30 pro2_tRNA + 10 proL_tRNA + 20 proM_tRNA + rib_70_elo2_b1088_10_cplx + 30 ser1_tRNA + 10 ser2_tRNA + 10 ser3_tRNA + 10 serT_tRNA + 40 serV_tRNA + 10 thr1_tRNA + 20 thr2_tRNA + 40 thr3_tRNA + 10 thrU_tRNA + 50 tyr1_tRNA + 120 val1_tRNA + 40 val2_tRNA + 50 val3_tRNA. tl_elo_b1088_10_rib2, no gene assigned.
- 172 EF-G.GTP + 10 EF-Tu.GTP.ala1-tRNA + 4 EF-Tu.GTP.ala2-tRNA + 7 EF-Tu.GTP.arg1-tRNA + 4 EF-Tu.GTP.asn1-tRNA + 12 EF-Tu.GTP.asp1-tRNA + 5 EF-Tu.GTP.cysT-tRNA + 5 EF-Tu.GTP.gln1-tRNA + 4 EF-Tu.GTP.gln2-tRNA + 19 EF-Tu.GTP.glu1-tRNA + 4 EF-Tu.GTP.gly1-tRNA + EF-Tu.GTP.glyU-tRNA + 3 EF-Tu.GTP.hisR-tRNA + 6 EF-Tu.GTP.ile1-tRNA + 4 EF-Tu.GTP.leu1-tRNA + EF-Tu.GTP.leu2-tRNA + 6 EF-Tu.GTP.leuU-tRNA + 4 EF-Tu.GTP.leuZ-tRNA + 8 EF-Tu.GTP.lys1-tRNA + 3 EF-Tu.GTP.met1-tRNA + 6 EF-Tu.GTP.phe1-tRNA + 6 EF-Tu.GTP.pro1-tRNA + 3 EF-Tu.GTP.pro2-tRNA + EF-Tu.GTP.proL-tRNA + 2 EF-Tu.GTP.proM-tRNA + 3 EF-Tu.GTP.ser1-tRNA + EF-Tu.GTP.ser2-tRNA + EF-Tu.GTP.ser3-tRNA + EF-Tu.GTP.serT-tRNA + 4 EF-Tu.GTP.serV-tRNA + EF-Tu.GTP.thr1-tRNA + 2 EF-Tu.GTP.thr2-tRNA + 4 EF-Tu.GTP.thr3-tRNA + EF-Tu.GTP.thrU-tRNA + 5 EF-Tu.GTP.tyr1-tRNA + 12 EF-Tu.GTP.val1-tRNA + 4 EF-Tu.GTP.val2-tRNA + 5 EF-Tu.GTP.val3-tRNA + 860 mg2 + rib_ini_b1088_1 -> rib_70_elo1_b1088_1_cplx. tl_elo_b1088_1_rib1, no gene assigned.
- 171 H2O + rib_70_elo1_b1088_1_cplx -> 171 EF-G.GDP + 171 EF-Tu.GDP + 10 ala1_tRNA + 4 ala2_tRNA + 7 arg1_tRNA + 4 asn1_tRNA + 12 asp1_tRNA + 5 cysT_tRNA + fmet_tRNA + 5 gln1_tRNA + 4 gln2_tRNA + 19 glu1_tRNA + 4 gly1_tRNA + glyU_tRNA + 342 H+ + 3 hisR_tRNA + 6 ile1_tRNA + 4 leu1_tRNA + leu2_tRNA + 6 leuU_tRNA + 4 leuZ_tRNA + 7 lys1_tRNA + 3 met1_tRNA + 860 mg2 + 6 phe1_tRNA + 342 Phosphate + 6 pro1_tRNA + 3 pro2_tRNA + proL_tRNA + 2 proM_tRNA + rib_70_elo2_b1088_1_cplx + 3 ser1_tRNA + ser2_tRNA + ser3_tRNA + serT_tRNA + 4 serV_tRNA + thr1_tRNA + 2 thr2_tRNA + 4 thr3_tRNA + thrU_tRNA + 5 tyr1_tRNA + 12 val1_tRNA + 4 val2_tRNA + 5 val3_tRNA. tl_elo_b1088_1_rib2, no gene assigned.
- 860 EF-G.GTP + 50 EF-Tu.GTP.ala1-tRNA + 20 EF-Tu.GTP.ala2-tRNA + 35 EF-Tu.GTP.arg1-tRNA + 20 EF-Tu.GTP.asn1-tRNA + 60 EF-Tu.GTP.asp1-tRNA + 25 EF-Tu.GTP.cysT-tRNA + 25 EF-Tu.GTP.gln1-tRNA + 20 EF-Tu.GTP.gln2-tRNA + 95 EF-Tu.GTP.glu1-tRNA + 20 EF-Tu.GTP.gly1-tRNA + 5 EF-Tu.GTP.glyU-tRNA + 15 EF-Tu.GTP.hisR-tRNA + 30 EF-Tu.GTP.ile1-tRNA + 20 EF-Tu.GTP.leu1-tRNA + 5 EF-Tu.GTP.leu2-tRNA + 30 EF-Tu.GTP.leuU-tRNA + 20 EF-Tu.GTP.leuZ-tRNA + 40 EF-Tu.GTP.lys1-tRNA + 15 EF-Tu.GTP.met1-tRNA + 30 EF-Tu.GTP.phe1-tRNA + 30 EF-Tu.GTP.pro1-tRNA + 15 EF-Tu.GTP.pro2-tRNA + 5 EF-Tu.GTP.proL-tRNA + 10 EF-Tu.GTP.proM-tRNA + 15 EF-Tu.GTP.ser1-tRNA + 5 EF-Tu.GTP.ser2-tRNA + 5 EF-Tu.GTP.ser3-tRNA + 5 EF-Tu.GTP.serT-tRNA + 20 EF-Tu.GTP.serV-tRNA + 5 EF-Tu.GTP.thr1-tRNA + 10 EF-Tu.GTP.thr2-tRNA + 20 EF-Tu.GTP.thr3-tRNA + 5 EF-Tu.GTP.thrU-tRNA + 25 EF-Tu.GTP.tyr1-tRNA + 60 EF-Tu.GTP.val1-tRNA + 20 EF-Tu.GTP.val2-tRNA + 25 EF-Tu.GTP.val3-tRNA + 4300 mg2 + rib_ini_b1088_5 -> rib_70_elo1_b1088_5_cplx. tl_elo_b1088_5_rib1, no gene assigned.
- 855 H2O + rib_70_elo1_b1088_5_cplx -> 855 EF-G.GDP + 855 EF-Tu.GDP + 50 ala1_tRNA + 20 ala2_tRNA + 35 arg1_tRNA + 20 asn1_tRNA + 60 asp1_tRNA + 25 cysT_tRNA + 5 fmet_tRNA + 25 gln1_tRNA + 20 gln2_tRNA + 95 glu1_tRNA + 20 gly1_tRNA + 5 glyU_tRNA + 1710 H+ + 15 hisR_tRNA + 30 ile1_tRNA + 20 leu1_tRNA + 5 leu2_tRNA + 30 leuU_tRNA + 20 leuZ_tRNA + 35 lys1_tRNA + 15 met1_tRNA + 4300 mg2 + 30 phe1_tRNA + 1710 Phosphate + 30 pro1_tRNA + 15 pro2_tRNA + 5 proL_tRNA + 10 proM_tRNA + rib_70_elo2_b1088_5_cplx + 15 ser1_tRNA + 5 ser2_tRNA + 5 ser3_tRNA + 5 serT_tRNA + 20 serV_tRNA + 5 thr1_tRNA + 10 thr2_tRNA + 20 thr3_tRNA + 5 thrU_tRNA + 25 tyr1_tRNA + 60 val1_tRNA + 20 val2_tRNA + 25 val3_tRNA. tl_elo_b1088_5_rib2, no gene assigned.
- 56 EF-G.GTP + 3 EF-Tu.GTP.ala1-tRNA + 2 EF-Tu.GTP.ala2-tRNA + 7 EF-Tu.GTP.arg1-tRNA + EF-Tu.GTP.asn1-tRNA + 3 EF-Tu.GTP.asp1-tRNA + EF-Tu.GTP.gln1-tRNA + EF-Tu.GTP.gln2-tRNA + EF-Tu.GTP.glu1-tRNA + 4 EF-Tu.GTP.gly1-tRNA + 4 EF-Tu.GTP.hisR-tRNA + 2 EF-Tu.GTP.ile1-tRNA + 3 EF-Tu.GTP.leu1-tRNA + 6 EF-Tu.GTP.lys1-tRNA + EF-Tu.GTP.met1-tRNA + EF-Tu.GTP.proM-tRNA + 2 EF-Tu.GTP.ser1-tRNA + 2 EF-Tu.GTP.ser2-tRNA + EF-Tu.GTP.serV-tRNA + 3 EF-Tu.GTP.thr1-tRNA + 2 EF-Tu.GTP.thr2-tRNA + 2 EF-Tu.GTP.tyr1-tRNA + 2 EF-Tu.GTP.val1-tRNA + 2 EF-Tu.GTP.val2-tRNA + 280 mg2 + rib_ini_b1089_1 -> rib_70_elo1_b1089_1_cplx. tl_elo_b1089_1_rib1, no gene assigned.
- 55 H2O + rib_70_elo1_b1089_1_cplx -> 55 EF-G.GDP + 55 EF-Tu.GDP + 3 ala1_tRNA + 2 ala2_tRNA + 7 arg1_tRNA + asn1_tRNA + 3 asp1_tRNA + fmet_tRNA + gln1_tRNA + gln2_tRNA + glu1_tRNA + 4 gly1_tRNA + 110 H+ + 4 hisR_tRNA + 2 ile1_tRNA + 3 leu1_tRNA + 5 lys1_tRNA + met1_tRNA + 280 mg2 + 110 Phosphate + proM_tRNA + rib_70_elo2_b1089_1_cplx + 2 ser1_tRNA + 2 ser2_tRNA + serV_tRNA + 3 thr1_tRNA + 2 thr2_tRNA + 2 tyr1_tRNA + 2 val1_tRNA + 2 val2_tRNA. tl_elo_b1089_1_rib2, no gene assigned.
- 168 EF-G.GTP + 9 EF-Tu.GTP.ala1-tRNA + 6 EF-Tu.GTP.ala2-tRNA + 21 EF-Tu.GTP.arg1-tRNA + 3 EF-Tu.GTP.asn1-tRNA + 9 EF-Tu.GTP.asp1-tRNA + 3 EF-Tu.GTP.gln1-tRNA + 3 EF-Tu.GTP.gln2-tRNA + 3 EF-Tu.GTP.glu1-tRNA + 12 EF-Tu.GTP.gly1-tRNA + 12 EF-Tu.GTP.hisR-tRNA + 6 EF-Tu.GTP.ile1-tRNA + 9 EF-Tu.GTP.leu1-tRNA + 18 EF-Tu.GTP.lys1-tRNA + 3 EF-Tu.GTP.met1-tRNA + 3 EF-Tu.GTP.proM-tRNA + 6 EF-Tu.GTP.ser1-tRNA + 6 EF-Tu.GTP.ser2-tRNA + 3 EF-Tu.GTP.serV-tRNA + 9 EF-Tu.GTP.thr1-tRNA + 6 EF-Tu.GTP.thr2-tRNA + 6 EF-Tu.GTP.tyr1-tRNA + 6 EF-Tu.GTP.val1-tRNA + 6 EF-Tu.GTP.val2-tRNA + 840 mg2 + rib_ini_b1089_3 -> rib_70_elo1_b1089_3_cplx. tl_elo_b1089_3_rib1, no gene assigned.
- 165 H2O + rib_70_elo1_b1089_3_cplx -> 165 EF-G.GDP + 165 EF-Tu.GDP + 9 ala1_tRNA + 6 ala2_tRNA + 21 arg1_tRNA + 3 asn1_tRNA + 9 asp1_tRNA + 3 fmet_tRNA + 3 gln1_tRNA + 3 gln2_tRNA + 3 glu1_tRNA + 12 gly1_tRNA + 330 H+ + 12 hisR_tRNA + 6 ile1_tRNA + 9 leu1_tRNA + 15 lys1_tRNA + 3 met1_tRNA + 840 mg2 + 330 Phosphate + 3 proM_tRNA + rib_70_elo2_b1089_3_cplx + 6 ser1_tRNA + 6 ser2_tRNA + 3 serV_tRNA + 9 thr1_tRNA + 6 thr2_tRNA + 6 tyr1_tRNA + 6 val1_tRNA + 6 val2_tRNA. tl_elo_b1089_3_rib2, no gene assigned.
- 3550 EF-G.GTP + 230 EF-Tu.GTP.ala1-tRNA + 140 EF-Tu.GTP.ala2-tRNA + 160 EF-Tu.GTP.arg1-tRNA + 20 EF-Tu.GTP.argW-tRNA + 40 EF-Tu.GTP.argX-tRNA + 130 EF-Tu.GTP.asn1-tRNA + 140 EF-Tu.GTP.asp1-tRNA + 40 EF-Tu.GTP.cysT-tRNA + 110 EF-Tu.GTP.gln1-tRNA + 80 EF-Tu.GTP.gln2-tRNA + 180 EF-Tu.GTP.glu1-tRNA + 190 EF-Tu.GTP.gly1-tRNA + 40 EF-Tu.GTP.glyT-tRNA + 70 EF-Tu.GTP.glyU-tRNA + 30 EF-Tu.GTP.hisR-tRNA + 150 EF-Tu.GTP.ile1-tRNA + 10 EF-Tu.GTP.ile2-tRNA + 210 EF-Tu.GTP.leu1-tRNA + 40 EF-Tu.GTP.leu2-tRNA + 120 EF-Tu.GTP.leuU-tRNA + 30 EF-Tu.GTP.leuW-tRNA + 120 EF-Tu.GTP.leuZ-tRNA + 170 EF-Tu.GTP.lys1-tRNA + 70 EF-Tu.GTP.met1-tRNA + 80 EF-Tu.GTP.phe1-tRNA + 10 EF-Tu.GTP.pro1-tRNA + 70 EF-Tu.GTP.pro2-tRNA + 30 EF-Tu.GTP.proL-tRNA + 30 EF-Tu.GTP.proM-tRNA + 20 EF-Tu.GTP.ser1-tRNA + 50 EF-Tu.GTP.ser2-tRNA + 40 EF-Tu.GTP.ser3-tRNA + 40 EF-Tu.GTP.serT-tRNA + 100 EF-Tu.GTP.serV-tRNA + 20 EF-Tu.GTP.thr1-tRNA + 30 EF-Tu.GTP.thr2-tRNA + 60 EF-Tu.GTP.thr3-tRNA + 70 EF-Tu.GTP.thrU-tRNA + 30 EF-Tu.GTP.trpT-tRNA + 40 EF-Tu.GTP.tyr1-tRNA + 180 EF-Tu.GTP.val1-tRNA + 80 EF-Tu.GTP.val2-tRNA + 50 EF-Tu.GTP.val3-tRNA + 17750 mg2 + rib_ini_b1090_10 -> rib_70_elo1_b1090_10_cplx. tl_elo_b1090_10_rib1, no gene assigned.
- 3540 H2O + rib_70_elo1_b1090_10_cplx -> 3540 EF-G.GDP + 3540 EF-Tu.GDP + 230 ala1_tRNA + 140 ala2_tRNA + 160 arg1_tRNA + 20 argW_tRNA + 30 argX_tRNA + 130 asn1_tRNA + 140 asp1_tRNA + 40 cysT_tRNA + 10 fmet_tRNA + 110 gln1_tRNA + 80 gln2_tRNA + 180 glu1_tRNA + 190 gly1_tRNA + 40 glyT_tRNA + 70 glyU_tRNA + 7080 H+ + 30 hisR_tRNA + 150 ile1_tRNA + 10 ile2_tRNA + 210 leu1_tRNA + 40 leu2_tRNA + 120 leuU_tRNA + 30 leuW_tRNA + 120 leuZ_tRNA + 170 lys1_tRNA + 70 met1_tRNA + 17750 mg2 + 80 phe1_tRNA + 7080 Phosphate + 10 pro1_tRNA + 70 pro2_tRNA + 30 proL_tRNA + 30 proM_tRNA + rib_70_elo2_b1090_10_cplx + 20 ser1_tRNA + 50 ser2_tRNA + 40 ser3_tRNA + 40 serT_tRNA + 100 serV_tRNA + 20 thr1_tRNA + 30 thr2_tRNA + 60 thr3_tRNA + 70 thrU_tRNA + 30 trpT_tRNA + 40 tyr1_tRNA + 180 val1_tRNA + 80 val2_tRNA + 50 val3_tRNA. tl_elo_b1090_10_rib2, no gene assigned.
- 355 EF-G.GTP + 23 EF-Tu.GTP.ala1-tRNA + 14 EF-Tu.GTP.ala2-tRNA + 16 EF-Tu.GTP.arg1-tRNA + 2 EF-Tu.GTP.argW-tRNA + 4 EF-Tu.GTP.argX-tRNA + 13 EF-Tu.GTP.asn1-tRNA + 14 EF-Tu.GTP.asp1-tRNA + 4 EF-Tu.GTP.cysT-tRNA + 11 EF-Tu.GTP.gln1-tRNA + 8 EF-Tu.GTP.gln2-tRNA + 18 EF-Tu.GTP.glu1-tRNA + 19 EF-Tu.GTP.gly1-tRNA + 4 EF-Tu.GTP.glyT-tRNA + 7 EF-Tu.GTP.glyU-tRNA + 3 EF-Tu.GTP.hisR-tRNA + 15 EF-Tu.GTP.ile1-tRNA + EF-Tu.GTP.ile2-tRNA + 21 EF-Tu.GTP.leu1-tRNA + 4 EF-Tu.GTP.leu2-tRNA + 12 EF-Tu.GTP.leuU-tRNA + 3 EF-Tu.GTP.leuW-tRNA + 12 EF-Tu.GTP.leuZ-tRNA + 17 EF-Tu.GTP.lys1-tRNA + 7 EF-Tu.GTP.met1-tRNA + 8 EF-Tu.GTP.phe1-tRNA + EF-Tu.GTP.pro1-tRNA + 7 EF-Tu.GTP.pro2-tRNA + 3 EF-Tu.GTP.proL-tRNA + 3 EF-Tu.GTP.proM-tRNA + 2 EF-Tu.GTP.ser1-tRNA + 5 EF-Tu.GTP.ser2-tRNA + 4 EF-Tu.GTP.ser3-tRNA + 4 EF-Tu.GTP.serT-tRNA + 10 EF-Tu.GTP.serV-tRNA + 2 EF-Tu.GTP.thr1-tRNA + 3 EF-Tu.GTP.thr2-tRNA + 6 EF-Tu.GTP.thr3-tRNA + 7 EF-Tu.GTP.thrU-tRNA + 3 EF-Tu.GTP.trpT-tRNA + 4 EF-Tu.GTP.tyr1-tRNA + 18 EF-Tu.GTP.val1-tRNA + 8 EF-Tu.GTP.val2-tRNA + 5 EF-Tu.GTP.val3-tRNA + 1775 mg2 + rib_ini_b1090_1 -> rib_70_elo1_b1090_1_cplx. tl_elo_b1090_1_rib1, no gene assigned.
- 354 H2O + rib_70_elo1_b1090_1_cplx -> 354 EF-G.GDP + 354 EF-Tu.GDP + 23 ala1_tRNA + 14 ala2_tRNA + 16 arg1_tRNA + 2 argW_tRNA + 3 argX_tRNA + 13 asn1_tRNA + 14 asp1_tRNA + 4 cysT_tRNA + fmet_tRNA + 11 gln1_tRNA + 8 gln2_tRNA + 18 glu1_tRNA + 19 gly1_tRNA + 4 glyT_tRNA + 7 glyU_tRNA + 708 H+ + 3 hisR_tRNA + 15 ile1_tRNA + ile2_tRNA + 21 leu1_tRNA + 4 leu2_tRNA + 12 leuU_tRNA + 3 leuW_tRNA + 12 leuZ_tRNA + 17 lys1_tRNA + 7 met1_tRNA + 1775 mg2 + 8 phe1_tRNA + 708 Phosphate + pro1_tRNA + 7 pro2_tRNA + 3 proL_tRNA + 3 proM_tRNA + rib_70_elo2_b1090_1_cplx + 2 ser1_tRNA + 5 ser2_tRNA + 4 ser3_tRNA + 4 serT_tRNA + 10 serV_tRNA + 2 thr1_tRNA + 3 thr2_tRNA + 6 thr3_tRNA + 7 thrU_tRNA + 3 trpT_tRNA + 4 tyr1_tRNA + 18 val1_tRNA + 8 val2_tRNA + 5 val3_tRNA. tl_elo_b1090_1_rib2, no gene assigned.
- 7100 EF-G.GTP + 460 EF-Tu.GTP.ala1-tRNA + 280 EF-Tu.GTP.ala2-tRNA + 320 EF-Tu.GTP.arg1-tRNA + 40 EF-Tu.GTP.argW-tRNA + 80 EF-Tu.GTP.argX-tRNA + 260 EF-Tu.GTP.asn1-tRNA + 280 EF-Tu.GTP.asp1-tRNA + 80 EF-Tu.GTP.cysT-tRNA + 220 EF-Tu.GTP.gln1-tRNA + 160 EF-Tu.GTP.gln2-tRNA + 360 EF-Tu.GTP.glu1-tRNA + 380 EF-Tu.GTP.gly1-tRNA + 80 EF-Tu.GTP.glyT-tRNA + 140 EF-Tu.GTP.glyU-tRNA + 60 EF-Tu.GTP.hisR-tRNA + 300 EF-Tu.GTP.ile1-tRNA + 20 EF-Tu.GTP.ile2-tRNA + 420 EF-Tu.GTP.leu1-tRNA + 80 EF-Tu.GTP.leu2-tRNA + 240 EF-Tu.GTP.leuU-tRNA + 60 EF-Tu.GTP.leuW-tRNA + 240 EF-Tu.GTP.leuZ-tRNA + 340 EF-Tu.GTP.lys1-tRNA + 140 EF-Tu.GTP.met1-tRNA + 160 EF-Tu.GTP.phe1-tRNA + 20 EF-Tu.GTP.pro1-tRNA + 140 EF-Tu.GTP.pro2-tRNA + 60 EF-Tu.GTP.proL-tRNA + 60 EF-Tu.GTP.proM-tRNA + 40 EF-Tu.GTP.ser1-tRNA + 100 EF-Tu.GTP.ser2-tRNA + 80 EF-Tu.GTP.ser3-tRNA + 80 EF-Tu.GTP.serT-tRNA + 200 EF-Tu.GTP.serV-tRNA + 40 EF-Tu.GTP.thr1-tRNA + 60 EF-Tu.GTP.thr2-tRNA + 120 EF-Tu.GTP.thr3-tRNA + 140 EF-Tu.GTP.thrU-tRNA + 60 EF-Tu.GTP.trpT-tRNA + 80 EF-Tu.GTP.tyr1-tRNA + 360 EF-Tu.GTP.val1-tRNA + 160 EF-Tu.GTP.val2-tRNA + 100 EF-Tu.GTP.val3-tRNA + 35500 mg2 + rib_ini_b1090_20 -> rib_70_elo1_b1090_20_cplx. tl_elo_b1090_20_rib1, no gene assigned.
- 7080 H2O + rib_70_elo1_b1090_20_cplx -> 7080 EF-G.GDP + 7080 EF-Tu.GDP + 460 ala1_tRNA + 280 ala2_tRNA + 320 arg1_tRNA + 40 argW_tRNA + 60 argX_tRNA + 260 asn1_tRNA + 280 asp1_tRNA + 80 cysT_tRNA + 20 fmet_tRNA + 220 gln1_tRNA + 160 gln2_tRNA + 360 glu1_tRNA + 380 gly1_tRNA + 80 glyT_tRNA + 140 glyU_tRNA + 14160 H+ + 60 hisR_tRNA + 300 ile1_tRNA + 20 ile2_tRNA + 420 leu1_tRNA + 80 leu2_tRNA + 240 leuU_tRNA + 60 leuW_tRNA + 240 leuZ_tRNA + 340 lys1_tRNA + 140 met1_tRNA + 35500 mg2 + 160 phe1_tRNA + 14160 Phosphate + 20 pro1_tRNA + 140 pro2_tRNA + 60 proL_tRNA + 60 proM_tRNA + rib_70_elo2_b1090_20_cplx + 40 ser1_tRNA + 100 ser2_tRNA + 80 ser3_tRNA + 80 serT_tRNA + 200 serV_tRNA + 40 thr1_tRNA + 60 thr2_tRNA + 120 thr3_tRNA + 140 thrU_tRNA + 60 trpT_tRNA + 80 tyr1_tRNA + 360 val1_tRNA + 160 val2_tRNA + 100 val3_tRNA. tl_elo_b1090_20_rib2, no gene assigned.
- 5688 EF-G.GTP + 612 EF-Tu.GTP.ala1-tRNA + 162 EF-Tu.GTP.ala2-tRNA + 234 EF-Tu.GTP.arg1-tRNA + 18 EF-Tu.GTP.argX-tRNA + 198 EF-Tu.GTP.asn1-tRNA + 342 EF-Tu.GTP.asp1-tRNA + 90 EF-Tu.GTP.cysT-tRNA + 72 EF-Tu.GTP.gln1-tRNA + 72 EF-Tu.GTP.gln2-tRNA + 306 EF-Tu.GTP.glu1-tRNA + 378 EF-Tu.GTP.gly1-tRNA + 36 EF-Tu.GTP.glyT-tRNA + 72 EF-Tu.GTP.glyU-tRNA + 144 EF-Tu.GTP.hisR-tRNA + 378 EF-Tu.GTP.ile1-tRNA + 324 EF-Tu.GTP.leu1-tRNA + 72 EF-Tu.GTP.leu2-tRNA + 54 EF-Tu.GTP.leuU-tRNA + 18 EF-Tu.GTP.leuZ-tRNA + 180 EF-Tu.GTP.lys1-tRNA + 126 EF-Tu.GTP.met1-tRNA + 162 EF-Tu.GTP.phe1-tRNA + 108 EF-Tu.GTP.pro1-tRNA + 18 EF-Tu.GTP.proL-tRNA + 72 EF-Tu.GTP.proM-tRNA + 54 EF-Tu.GTP.ser1-tRNA + 144 EF-Tu.GTP.ser2-tRNA + 36 EF-Tu.GTP.serT-tRNA + 108 EF-Tu.GTP.serV-tRNA + 180 EF-Tu.GTP.thr1-tRNA + 72 EF-Tu.GTP.thr2-tRNA + 162 EF-Tu.GTP.thr3-tRNA + 36 EF-Tu.GTP.thrU-tRNA + 54 EF-Tu.GTP.trpT-tRNA + 108 EF-Tu.GTP.tyr1-tRNA + 234 EF-Tu.GTP.val1-tRNA + 108 EF-Tu.GTP.val2-tRNA + 144 EF-Tu.GTP.val3-tRNA + 28440 mg2 + rib_ini_b1091_18 -> rib_70_elo1_b1091_18_cplx. tl_elo_b1091_18_rib1, no gene assigned.
- 5670 H2O + rib_70_elo1_b1091_18_cplx -> 5670 EF-G.GDP + 5670 EF-Tu.GDP + 612 ala1_tRNA + 162 ala2_tRNA + 234 arg1_tRNA + 18 argX_tRNA + 198 asn1_tRNA + 342 asp1_tRNA + 90 cysT_tRNA + 18 fmet_tRNA + 72 gln1_tRNA + 72 gln2_tRNA + 306 glu1_tRNA + 378 gly1_tRNA + 36 glyT_tRNA + 72 glyU_tRNA + 11340 H+ + 144 hisR_tRNA + 378 ile1_tRNA + 324 leu1_tRNA + 72 leu2_tRNA + 54 leuU_tRNA + 18 leuZ_tRNA + 180 lys1_tRNA + 126 met1_tRNA + 28440 mg2 + 144 phe1_tRNA + 11340 Phosphate + 108 pro1_tRNA + 18 proL_tRNA + 72 proM_tRNA + rib_70_elo2_b1091_18_cplx + 54 ser1_tRNA + 144 ser2_tRNA + 36 serT_tRNA + 108 serV_tRNA + 180 thr1_tRNA + 72 thr2_tRNA + 162 thr3_tRNA + 36 thrU_tRNA + 54 trpT_tRNA + 108 tyr1_tRNA + 234 val1_tRNA + 108 val2_tRNA + 144 val3_tRNA. tl_elo_b1091_18_rib2, no gene assigned.
- 316 EF-G.GTP + 34 EF-Tu.GTP.ala1-tRNA + 9 EF-Tu.GTP.ala2-tRNA + 13 EF-Tu.GTP.arg1-tRNA + EF-Tu.GTP.argX-tRNA + 11 EF-Tu.GTP.asn1-tRNA + 19 EF-Tu.GTP.asp1-tRNA + 5 EF-Tu.GTP.cysT-tRNA + 4 EF-Tu.GTP.gln1-tRNA + 4 EF-Tu.GTP.gln2-tRNA + 17 EF-Tu.GTP.glu1-tRNA + 21 EF-Tu.GTP.gly1-tRNA + 2 EF-Tu.GTP.glyT-tRNA + 4 EF-Tu.GTP.glyU-tRNA + 8 EF-Tu.GTP.hisR-tRNA + 21 EF-Tu.GTP.ile1-tRNA + 18 EF-Tu.GTP.leu1-tRNA + 4 EF-Tu.GTP.leu2-tRNA + 3 EF-Tu.GTP.leuU-tRNA + EF-Tu.GTP.leuZ-tRNA + 10 EF-Tu.GTP.lys1-tRNA + 7 EF-Tu.GTP.met1-tRNA + 9 EF-Tu.GTP.phe1-tRNA + 6 EF-Tu.GTP.pro1-tRNA + EF-Tu.GTP.proL-tRNA + 4 EF-Tu.GTP.proM-tRNA + 3 EF-Tu.GTP.ser1-tRNA + 8 EF-Tu.GTP.ser2-tRNA + 2 EF-Tu.GTP.serT-tRNA + 6 EF-Tu.GTP.serV-tRNA + 10 EF-Tu.GTP.thr1-tRNA + 4 EF-Tu.GTP.thr2-tRNA + 9 EF-Tu.GTP.thr3-tRNA + 2 EF-Tu.GTP.thrU-tRNA + 3 EF-Tu.GTP.trpT-tRNA + 6 EF-Tu.GTP.tyr1-tRNA + 13 EF-Tu.GTP.val1-tRNA + 6 EF-Tu.GTP.val2-tRNA + 8 EF-Tu.GTP.val3-tRNA + 1580 mg2 + rib_ini_b1091_1 -> rib_70_elo1_b1091_1_cplx. tl_elo_b1091_1_rib1, no gene assigned.
- 315 H2O + rib_70_elo1_b1091_1_cplx -> 315 EF-G.GDP + 315 EF-Tu.GDP + 34 ala1_tRNA + 9 ala2_tRNA + 13 arg1_tRNA + argX_tRNA + 11 asn1_tRNA + 19 asp1_tRNA + 5 cysT_tRNA + fmet_tRNA + 4 gln1_tRNA + 4 gln2_tRNA + 17 glu1_tRNA + 21 gly1_tRNA + 2 glyT_tRNA + 4 glyU_tRNA + 630 H+ + 8 hisR_tRNA + 21 ile1_tRNA + 18 leu1_tRNA + 4 leu2_tRNA + 3 leuU_tRNA + leuZ_tRNA + 10 lys1_tRNA + 7 met1_tRNA + 1580 mg2 + 8 phe1_tRNA + 630 Phosphate + 6 pro1_tRNA + proL_tRNA + 4 proM_tRNA + rib_70_elo2_b1091_1_cplx + 3 ser1_tRNA + 8 ser2_tRNA + 2 serT_tRNA + 6 serV_tRNA + 10 thr1_tRNA + 4 thr2_tRNA + 9 thr3_tRNA + 2 thrU_tRNA + 3 trpT_tRNA + 6 tyr1_tRNA + 13 val1_tRNA + 6 val2_tRNA + 8 val3_tRNA. tl_elo_b1091_1_rib2, no gene assigned.
- 2844 EF-G.GTP + 306 EF-Tu.GTP.ala1-tRNA + 81 EF-Tu.GTP.ala2-tRNA + 117 EF-Tu.GTP.arg1-tRNA + 9 EF-Tu.GTP.argX-tRNA + 99 EF-Tu.GTP.asn1-tRNA + 171 EF-Tu.GTP.asp1-tRNA + 45 EF-Tu.GTP.cysT-tRNA + 36 EF-Tu.GTP.gln1-tRNA + 36 EF-Tu.GTP.gln2-tRNA + 153 EF-Tu.GTP.glu1-tRNA + 189 EF-Tu.GTP.gly1-tRNA + 18 EF-Tu.GTP.glyT-tRNA + 36 EF-Tu.GTP.glyU-tRNA + 72 EF-Tu.GTP.hisR-tRNA + 189 EF-Tu.GTP.ile1-tRNA + 162 EF-Tu.GTP.leu1-tRNA + 36 EF-Tu.GTP.leu2-tRNA + 27 EF-Tu.GTP.leuU-tRNA + 9 EF-Tu.GTP.leuZ-tRNA + 90 EF-Tu.GTP.lys1-tRNA + 63 EF-Tu.GTP.met1-tRNA + 81 EF-Tu.GTP.phe1-tRNA + 54 EF-Tu.GTP.pro1-tRNA + 9 EF-Tu.GTP.proL-tRNA + 36 EF-Tu.GTP.proM-tRNA + 27 EF-Tu.GTP.ser1-tRNA + 72 EF-Tu.GTP.ser2-tRNA + 18 EF-Tu.GTP.serT-tRNA + 54 EF-Tu.GTP.serV-tRNA + 90 EF-Tu.GTP.thr1-tRNA + 36 EF-Tu.GTP.thr2-tRNA + 81 EF-Tu.GTP.thr3-tRNA + 18 EF-Tu.GTP.thrU-tRNA + 27 EF-Tu.GTP.trpT-tRNA + 54 EF-Tu.GTP.tyr1-tRNA + 117 EF-Tu.GTP.val1-tRNA + 54 EF-Tu.GTP.val2-tRNA + 72 EF-Tu.GTP.val3-tRNA + 14220 mg2 + rib_ini_b1091_9 -> rib_70_elo1_b1091_9_cplx. tl_elo_b1091_9_rib1, no gene assigned.
- 2835 H2O + rib_70_elo1_b1091_9_cplx -> 2835 EF-G.GDP + 2835 EF-Tu.GDP + 306 ala1_tRNA + 81 ala2_tRNA + 117 arg1_tRNA + 9 argX_tRNA + 99 asn1_tRNA + 171 asp1_tRNA + 45 cysT_tRNA + 9 fmet_tRNA + 36 gln1_tRNA + 36 gln2_tRNA + 153 glu1_tRNA + 189 gly1_tRNA + 18 glyT_tRNA + 36 glyU_tRNA + 5670 H+ + 72 hisR_tRNA + 189 ile1_tRNA + 162 leu1_tRNA + 36 leu2_tRNA + 27 leuU_tRNA + 9 leuZ_tRNA + 90 lys1_tRNA + 63 met1_tRNA + 14220 mg2 + 72 phe1_tRNA + 5670 Phosphate + 54 pro1_tRNA + 9 proL_tRNA + 36 proM_tRNA + rib_70_elo2_b1091_9_cplx + 27 ser1_tRNA + 72 ser2_tRNA + 18 serT_tRNA + 54 serV_tRNA + 90 thr1_tRNA + 36 thr2_tRNA + 81 thr3_tRNA + 18 thrU_tRNA + 27 trpT_tRNA + 54 tyr1_tRNA + 117 val1_tRNA + 54 val2_tRNA + 72 val3_tRNA. tl_elo_b1091_9_rib2, no gene assigned.
- 5544 EF-G.GTP + 846 EF-Tu.GTP.ala1-tRNA + 126 EF-Tu.GTP.ala2-tRNA + 144 EF-Tu.GTP.arg1-tRNA + 162 EF-Tu.GTP.asn1-tRNA + 198 EF-Tu.GTP.asp1-tRNA + 90 EF-Tu.GTP.cysT-tRNA + 198 EF-Tu.GTP.gln1-tRNA + 90 EF-Tu.GTP.gln2-tRNA + 378 EF-Tu.GTP.glu1-tRNA + 342 EF-Tu.GTP.gly1-tRNA + 54 EF-Tu.GTP.glyT-tRNA + 36 EF-Tu.GTP.glyU-tRNA + 72 EF-Tu.GTP.hisR-tRNA + 162 EF-Tu.GTP.ile1-tRNA + 324 EF-Tu.GTP.leu1-tRNA + 36 EF-Tu.GTP.leu2-tRNA + 72 EF-Tu.GTP.leuU-tRNA + 36 EF-Tu.GTP.leuZ-tRNA + 252 EF-Tu.GTP.lys1-tRNA + 180 EF-Tu.GTP.met1-tRNA + 144 EF-Tu.GTP.phe1-tRNA + 144 EF-Tu.GTP.pro1-tRNA + 72 EF-Tu.GTP.pro2-tRNA + 90 EF-Tu.GTP.proM-tRNA + 18 EF-Tu.GTP.ser1-tRNA + 144 EF-Tu.GTP.ser2-tRNA + 18 EF-Tu.GTP.ser3-tRNA + 18 EF-Tu.GTP.serT-tRNA + 54 EF-Tu.GTP.serV-tRNA + 126 EF-Tu.GTP.thr1-tRNA + 54 EF-Tu.GTP.thr2-tRNA + 90 EF-Tu.GTP.thr3-tRNA + 18 EF-Tu.GTP.thrU-tRNA + 72 EF-Tu.GTP.trpT-tRNA + 126 EF-Tu.GTP.tyr1-tRNA + 270 EF-Tu.GTP.val1-tRNA + 72 EF-Tu.GTP.val2-tRNA + 216 EF-Tu.GTP.val3-tRNA + 27720 mg2 + rib_ini_b1092_18 -> rib_70_elo1_b1092_18_cplx. tl_elo_b1092_18_rib1, no gene assigned.
- 5526 H2O + rib_70_elo1_b1092_18_cplx -> 5526 EF-G.GDP + 5526 EF-Tu.GDP + 846 ala1_tRNA + 126 ala2_tRNA + 144 arg1_tRNA + 162 asn1_tRNA + 198 asp1_tRNA + 90 cysT_tRNA + 18 fmet_tRNA + 198 gln1_tRNA + 90 gln2_tRNA + 378 glu1_tRNA + 342 gly1_tRNA + 54 glyT_tRNA + 36 glyU_tRNA + 11052 H+ + 72 hisR_tRNA + 162 ile1_tRNA + 324 leu1_tRNA + 36 leu2_tRNA + 54 leuU_tRNA + 36 leuZ_tRNA + 252 lys1_tRNA + 180 met1_tRNA + 27720 mg2 + 144 phe1_tRNA + 11052 Phosphate + 144 pro1_tRNA + 72 pro2_tRNA + 90 proM_tRNA + rib_70_elo2_b1092_18_cplx + 18 ser1_tRNA + 144 ser2_tRNA + 18 ser3_tRNA + 18 serT_tRNA + 54 serV_tRNA + 126 thr1_tRNA + 54 thr2_tRNA + 90 thr3_tRNA + 18 thrU_tRNA + 72 trpT_tRNA + 126 tyr1_tRNA + 270 val1_tRNA + 72 val2_tRNA + 216 val3_tRNA. tl_elo_b1092_18_rib2, no gene assigned.
- 308 EF-G.GTP + 47 EF-Tu.GTP.ala1-tRNA + 7 EF-Tu.GTP.ala2-tRNA + 8 EF-Tu.GTP.arg1-tRNA + 9 EF-Tu.GTP.asn1-tRNA + 11 EF-Tu.GTP.asp1-tRNA + 5 EF-Tu.GTP.cysT-tRNA + 11 EF-Tu.GTP.gln1-tRNA + 5 EF-Tu.GTP.gln2-tRNA + 21 EF-Tu.GTP.glu1-tRNA + 19 EF-Tu.GTP.gly1-tRNA + 3 EF-Tu.GTP.glyT-tRNA + 2 EF-Tu.GTP.glyU-tRNA + 4 EF-Tu.GTP.hisR-tRNA + 9 EF-Tu.GTP.ile1-tRNA + 18 EF-Tu.GTP.leu1-tRNA + 2 EF-Tu.GTP.leu2-tRNA + 4 EF-Tu.GTP.leuU-tRNA + 2 EF-Tu.GTP.leuZ-tRNA + 14 EF-Tu.GTP.lys1-tRNA + 10 EF-Tu.GTP.met1-tRNA + 8 EF-Tu.GTP.phe1-tRNA + 8 EF-Tu.GTP.pro1-tRNA + 4 EF-Tu.GTP.pro2-tRNA + 5 EF-Tu.GTP.proM-tRNA + EF-Tu.GTP.ser1-tRNA + 8 EF-Tu.GTP.ser2-tRNA + EF-Tu.GTP.ser3-tRNA + EF-Tu.GTP.serT-tRNA + 3 EF-Tu.GTP.serV-tRNA + 7 EF-Tu.GTP.thr1-tRNA + 3 EF-Tu.GTP.thr2-tRNA + 5 EF-Tu.GTP.thr3-tRNA + EF-Tu.GTP.thrU-tRNA + 4 EF-Tu.GTP.trpT-tRNA + 7 EF-Tu.GTP.tyr1-tRNA + 15 EF-Tu.GTP.val1-tRNA + 4 EF-Tu.GTP.val2-tRNA + 12 EF-Tu.GTP.val3-tRNA + 1540 mg2 + rib_ini_b1092_1 -> rib_70_elo1_b1092_1_cplx. tl_elo_b1092_1_rib1, no gene assigned.
- 307 H2O + rib_70_elo1_b1092_1_cplx -> 307 EF-G.GDP + 307 EF-Tu.GDP + 47 ala1_tRNA + 7 ala2_tRNA + 8 arg1_tRNA + 9 asn1_tRNA + 11 asp1_tRNA + 5 cysT_tRNA + fmet_tRNA + 11 gln1_tRNA + 5 gln2_tRNA + 21 glu1_tRNA + 19 gly1_tRNA + 3 glyT_tRNA + 2 glyU_tRNA + 614 H+ + 4 hisR_tRNA + 9 ile1_tRNA + 18 leu1_tRNA + 2 leu2_tRNA + 3 leuU_tRNA + 2 leuZ_tRNA + 14 lys1_tRNA + 10 met1_tRNA + 1540 mg2 + 8 phe1_tRNA + 614 Phosphate + 8 pro1_tRNA + 4 pro2_tRNA + 5 proM_tRNA + rib_70_elo2_b1092_1_cplx + ser1_tRNA + 8 ser2_tRNA + ser3_tRNA + serT_tRNA + 3 serV_tRNA + 7 thr1_tRNA + 3 thr2_tRNA + 5 thr3_tRNA + thrU_tRNA + 4 trpT_tRNA + 7 tyr1_tRNA + 15 val1_tRNA + 4 val2_tRNA + 12 val3_tRNA. tl_elo_b1092_1_rib2, no gene assigned.
- 2772 EF-G.GTP + 423 EF-Tu.GTP.ala1-tRNA + 63 EF-Tu.GTP.ala2-tRNA + 72 EF-Tu.GTP.arg1-tRNA + 81 EF-Tu.GTP.asn1-tRNA + 99 EF-Tu.GTP.asp1-tRNA + 45 EF-Tu.GTP.cysT-tRNA + 99 EF-Tu.GTP.gln1-tRNA + 45 EF-Tu.GTP.gln2-tRNA + 189 EF-Tu.GTP.glu1-tRNA + 171 EF-Tu.GTP.gly1-tRNA + 27 EF-Tu.GTP.glyT-tRNA + 18 EF-Tu.GTP.glyU-tRNA + 36 EF-Tu.GTP.hisR-tRNA + 81 EF-Tu.GTP.ile1-tRNA + 162 EF-Tu.GTP.leu1-tRNA + 18 EF-Tu.GTP.leu2-tRNA + 36 EF-Tu.GTP.leuU-tRNA + 18 EF-Tu.GTP.leuZ-tRNA + 126 EF-Tu.GTP.lys1-tRNA + 90 EF-Tu.GTP.met1-tRNA + 72 EF-Tu.GTP.phe1-tRNA + 72 EF-Tu.GTP.pro1-tRNA + 36 EF-Tu.GTP.pro2-tRNA + 45 EF-Tu.GTP.proM-tRNA + 9 EF-Tu.GTP.ser1-tRNA + 72 EF-Tu.GTP.ser2-tRNA + 9 EF-Tu.GTP.ser3-tRNA + 9 EF-Tu.GTP.serT-tRNA + 27 EF-Tu.GTP.serV-tRNA + 63 EF-Tu.GTP.thr1-tRNA + 27 EF-Tu.GTP.thr2-tRNA + 45 EF-Tu.GTP.thr3-tRNA + 9 EF-Tu.GTP.thrU-tRNA + 36 EF-Tu.GTP.trpT-tRNA + 63 EF-Tu.GTP.tyr1-tRNA + 135 EF-Tu.GTP.val1-tRNA + 36 EF-Tu.GTP.val2-tRNA + 108 EF-Tu.GTP.val3-tRNA + 13860 mg2 + rib_ini_b1092_9 -> rib_70_elo1_b1092_9_cplx. tl_elo_b1092_9_rib1, no gene assigned.
- 2763 H2O + rib_70_elo1_b1092_9_cplx -> 2763 EF-G.GDP + 2763 EF-Tu.GDP + 423 ala1_tRNA + 63 ala2_tRNA + 72 arg1_tRNA + 81 asn1_tRNA + 99 asp1_tRNA + 45 cysT_tRNA + 9 fmet_tRNA + 99 gln1_tRNA + 45 gln2_tRNA + 189 glu1_tRNA + 171 gly1_tRNA + 27 glyT_tRNA + 18 glyU_tRNA + 5526 H+ + 36 hisR_tRNA + 81 ile1_tRNA + 162 leu1_tRNA + 18 leu2_tRNA + 27 leuU_tRNA + 18 leuZ_tRNA + 126 lys1_tRNA + 90 met1_tRNA + 13860 mg2 + 72 phe1_tRNA + 5526 Phosphate + 72 pro1_tRNA + 36 pro2_tRNA + 45 proM_tRNA + rib_70_elo2_b1092_9_cplx + 9 ser1_tRNA + 72 ser2_tRNA + 9 ser3_tRNA + 9 serT_tRNA + 27 serV_tRNA + 63 thr1_tRNA + 27 thr2_tRNA + 45 thr3_tRNA + 9 thrU_tRNA + 36 trpT_tRNA + 63 tyr1_tRNA + 135 val1_tRNA + 36 val2_tRNA + 108 val3_tRNA. tl_elo_b1092_9_rib2, no gene assigned.
- 3402 EF-G.GTP + 420 EF-Tu.GTP.ala1-tRNA + 70 EF-Tu.GTP.ala2-tRNA + 210 EF-Tu.GTP.arg1-tRNA + 196 EF-Tu.GTP.asn1-tRNA + 140 EF-Tu.GTP.asp1-tRNA + 70 EF-Tu.GTP.gln1-tRNA + 210 EF-Tu.GTP.glu1-tRNA + 350 EF-Tu.GTP.gly1-tRNA + 42 EF-Tu.GTP.glyT-tRNA + 14 EF-Tu.GTP.glyU-tRNA + 28 EF-Tu.GTP.hisR-tRNA + 280 EF-Tu.GTP.ile1-tRNA + 140 EF-Tu.GTP.leu1-tRNA + 42 EF-Tu.GTP.leu2-tRNA + 42 EF-Tu.GTP.leuU-tRNA + 28 EF-Tu.GTP.leuZ-tRNA + 140 EF-Tu.GTP.lys1-tRNA + 140 EF-Tu.GTP.met1-tRNA + 84 EF-Tu.GTP.phe1-tRNA + 28 EF-Tu.GTP.pro1-tRNA + 14 EF-Tu.GTP.pro2-tRNA + 14 EF-Tu.GTP.ser1-tRNA + 56 EF-Tu.GTP.ser2-tRNA + 56 EF-Tu.GTP.serT-tRNA + 70 EF-Tu.GTP.serV-tRNA + 70 EF-Tu.GTP.thr1-tRNA + 70 EF-Tu.GTP.thr2-tRNA + 42 EF-Tu.GTP.thr3-tRNA + 14 EF-Tu.GTP.thrU-tRNA + 14 EF-Tu.GTP.trpT-tRNA + 56 EF-Tu.GTP.tyr1-tRNA + 98 EF-Tu.GTP.val1-tRNA + 28 EF-Tu.GTP.val2-tRNA + 126 EF-Tu.GTP.val3-tRNA + 17010 mg2 + rib_ini_b1093_14 -> rib_70_elo1_b1093_14_cplx. tl_elo_b1093_14_rib1, no gene assigned.
- 3388 H2O + rib_70_elo1_b1093_14_cplx -> 3388 EF-G.GDP + 3388 EF-Tu.GDP + 420 ala1_tRNA + 70 ala2_tRNA + 210 arg1_tRNA + 196 asn1_tRNA + 140 asp1_tRNA + 14 fmet_tRNA + 70 gln1_tRNA + 210 glu1_tRNA + 350 gly1_tRNA + 42 glyT_tRNA + 14 glyU_tRNA + 6776 H+ + 28 hisR_tRNA + 280 ile1_tRNA + 140 leu1_tRNA + 42 leu2_tRNA + 42 leuU_tRNA + 28 leuZ_tRNA + 140 lys1_tRNA + 140 met1_tRNA + 17010 mg2 + 84 phe1_tRNA + 6776 Phosphate + 28 pro1_tRNA + 14 pro2_tRNA + rib_70_elo2_b1093_14_cplx + 14 ser1_tRNA + 56 ser2_tRNA + 56 serT_tRNA + 70 serV_tRNA + 70 thr1_tRNA + 70 thr2_tRNA + 42 thr3_tRNA + 14 thrU_tRNA + 14 trpT_tRNA + 56 tyr1_tRNA + 98 val1_tRNA + 14 val2_tRNA + 126 val3_tRNA. tl_elo_b1093_14_rib2, no gene assigned.
- 243 EF-G.GTP + 30 EF-Tu.GTP.ala1-tRNA + 5 EF-Tu.GTP.ala2-tRNA + 15 EF-Tu.GTP.arg1-tRNA + 14 EF-Tu.GTP.asn1-tRNA + 10 EF-Tu.GTP.asp1-tRNA + 5 EF-Tu.GTP.gln1-tRNA + 15 EF-Tu.GTP.glu1-tRNA + 25 EF-Tu.GTP.gly1-tRNA + 3 EF-Tu.GTP.glyT-tRNA + EF-Tu.GTP.glyU-tRNA + 2 EF-Tu.GTP.hisR-tRNA + 20 EF-Tu.GTP.ile1-tRNA + 10 EF-Tu.GTP.leu1-tRNA + 3 EF-Tu.GTP.leu2-tRNA + 3 EF-Tu.GTP.leuU-tRNA + 2 EF-Tu.GTP.leuZ-tRNA + 10 EF-Tu.GTP.lys1-tRNA + 10 EF-Tu.GTP.met1-tRNA + 6 EF-Tu.GTP.phe1-tRNA + 2 EF-Tu.GTP.pro1-tRNA + EF-Tu.GTP.pro2-tRNA + EF-Tu.GTP.ser1-tRNA + 4 EF-Tu.GTP.ser2-tRNA + 4 EF-Tu.GTP.serT-tRNA + 5 EF-Tu.GTP.serV-tRNA + 5 EF-Tu.GTP.thr1-tRNA + 5 EF-Tu.GTP.thr2-tRNA + 3 EF-Tu.GTP.thr3-tRNA + EF-Tu.GTP.thrU-tRNA + EF-Tu.GTP.trpT-tRNA + 4 EF-Tu.GTP.tyr1-tRNA + 7 EF-Tu.GTP.val1-tRNA + 2 EF-Tu.GTP.val2-tRNA + 9 EF-Tu.GTP.val3-tRNA + 1215 mg2 + rib_ini_b1093_1 -> rib_70_elo1_b1093_1_cplx. tl_elo_b1093_1_rib1, no gene assigned.
- 242 H2O + rib_70_elo1_b1093_1_cplx -> 242 EF-G.GDP + 242 EF-Tu.GDP + 30 ala1_tRNA + 5 ala2_tRNA + 15 arg1_tRNA + 14 asn1_tRNA + 10 asp1_tRNA + fmet_tRNA + 5 gln1_tRNA + 15 glu1_tRNA + 25 gly1_tRNA + 3 glyT_tRNA + glyU_tRNA + 484 H+ + 2 hisR_tRNA + 20 ile1_tRNA + 10 leu1_tRNA + 3 leu2_tRNA + 3 leuU_tRNA + 2 leuZ_tRNA + 10 lys1_tRNA + 10 met1_tRNA + 1215 mg2 + 6 phe1_tRNA + 484 Phosphate + 2 pro1_tRNA + pro2_tRNA + rib_70_elo2_b1093_1_cplx + ser1_tRNA + 4 ser2_tRNA + 4 serT_tRNA + 5 serV_tRNA + 5 thr1_tRNA + 5 thr2_tRNA + 3 thr3_tRNA + thrU_tRNA + trpT_tRNA + 4 tyr1_tRNA + 7 val1_tRNA + val2_tRNA + 9 val3_tRNA. tl_elo_b1093_1_rib2, no gene assigned.
- 1701 EF-G.GTP + 210 EF-Tu.GTP.ala1-tRNA + 35 EF-Tu.GTP.ala2-tRNA + 105 EF-Tu.GTP.arg1-tRNA + 98 EF-Tu.GTP.asn1-tRNA + 70 EF-Tu.GTP.asp1-tRNA + 35 EF-Tu.GTP.gln1-tRNA + 105 EF-Tu.GTP.glu1-tRNA + 175 EF-Tu.GTP.gly1-tRNA + 21 EF-Tu.GTP.glyT-tRNA + 7 EF-Tu.GTP.glyU-tRNA + 14 EF-Tu.GTP.hisR-tRNA + 140 EF-Tu.GTP.ile1-tRNA + 70 EF-Tu.GTP.leu1-tRNA + 21 EF-Tu.GTP.leu2-tRNA + 21 EF-Tu.GTP.leuU-tRNA + 14 EF-Tu.GTP.leuZ-tRNA + 70 EF-Tu.GTP.lys1-tRNA + 70 EF-Tu.GTP.met1-tRNA + 42 EF-Tu.GTP.phe1-tRNA + 14 EF-Tu.GTP.pro1-tRNA + 7 EF-Tu.GTP.pro2-tRNA + 7 EF-Tu.GTP.ser1-tRNA + 28 EF-Tu.GTP.ser2-tRNA + 28 EF-Tu.GTP.serT-tRNA + 35 EF-Tu.GTP.serV-tRNA + 35 EF-Tu.GTP.thr1-tRNA + 35 EF-Tu.GTP.thr2-tRNA + 21 EF-Tu.GTP.thr3-tRNA + 7 EF-Tu.GTP.thrU-tRNA + 7 EF-Tu.GTP.trpT-tRNA + 28 EF-Tu.GTP.tyr1-tRNA + 49 EF-Tu.GTP.val1-tRNA + 14 EF-Tu.GTP.val2-tRNA + 63 EF-Tu.GTP.val3-tRNA + 8505 mg2 + rib_ini_b1093_7 -> rib_70_elo1_b1093_7_cplx. tl_elo_b1093_7_rib1, no gene assigned.